AGORA 1.03 Clostridium acetobutylicum ATCC 824: Vitamin B6 metabolism
Organism: Clostridium acetobutylicum ATCC 824
7 reactions and 10 genes.

- Water + O-Phospho-4-hydroxy-L-threonine → 4-Hydroxy-L-threonine + hydrogenphosphate in the cytosol. 4-Hydroxy-L-threonine synthase (EC 4.2.3, 4.2.3.1), encoded by g.602.peg.910.
- D-Erythrose 4-phosphate + Water + Nicotinamide adenine dinucleotide ⇌ 4-Phospho-D-erythronate + 2 proton + Nicotinamide adenine dinucleotide - reduced in the cytosol. Erythrose 4-phosphate dehydrogenase (EC 1.2.1.72), encoded by 272562.1.peg.875.
- 4-Phospho-D-erythronate + Nicotinamide adenine dinucleotide ⇌ proton + Nicotinamide adenine dinucleotide - reduced + 2-Oxo-3-hydroxy-4-phosphobutanoate in the cytosol. Erythronate 4-phosphate (4per) dehydrogenase (EC 1.1.1.290), encoded by 272562.1.peg.191 or 272562.1.peg.263 or 272562.1.peg.3076.
- Glyceraldehyde 3-phosphate + L-glutamine + D-ribulose 5-phosphate(2-) → L-glutamate(1-) + 3 Water + proton + hydrogenphosphate + Pyridoxal 5-phosphate in the cytosol. Pyridoxine biosynthesis glutamine amidotransferase, encoded by g.602.peg.3644 or g.602.peg.3134.
- ATP + Pyridoxamine → ADP + proton + Pyridoxamine 5-phosphate in the cytosol. Pyridoxamine Kinase (EC 2.7.1.35), encoded by g.602.peg.540 or g.602.peg.47.
- ATP + Pyridoxal → ADP + proton + Pyridoxal 5-phosphate in the cytosol. Pyridoxal Kinase (EC 2.7.1.35), encoded by 272562.1.peg.1778.
- ATP + Pyridoxine → ADP + proton + Pyridoxine 5-phosphate in the cytosol. Pyridoxine Kinase (EC 2.7.1.35), encoded by g.602.peg.540 or g.602.peg.47.